Cholesterol metabolism in Lactobacillus gasseri 202 4
Subsystem of AGORA2 Lactobacillus gasseri 202 4, a genome-scale metabolic model of Lactobacillus gasseri 202 4, version 2.01. It holds 4 reactions and 3 genes.
Reactions are grouped by the subsystem they have in other AGORA2 strains.

1. Dimethylallyltranstransferase (DMATT), EC 2.5.1.1
   Dimethylallyl diphosphate + Isopentenyl diphosphate => Geranyl diphosphate + Diphosphate  (cytoplasm)
   Genes: unknown gene and HMPREF0890_RS00410 and unknown genes

2. Geranyltranstransferase (GRTT), EC 2.5.1.10
   Geranyl diphosphate + Isopentenyl diphosphate => Farnesyl diphosphate + Diphosphate  (cytoplasm)
   Genes: unknown genes and HMPREF0890_RS00410) or HMPREF0890_RS00410

3. Farnesyltranstransferase (FRTT), EC 2.5.1.29
   Farnesyl diphosphate + Isopentenyl diphosphate => 2-trans,6-trans,10-trans-geranylgeranyl diphosphate(3-) + Diphosphate  (cytoplasm)
   Genes: HMPREF0890_RS03380

4. Farnesyltranstransferase (Trans, Trans, Cis-Geranylgeranyl Diphosphate-Generating) (FT), EC 2.5.1.-
   Farnesyl diphosphate + Isopentenyl diphosphate => Diphosphate + trans,trans,cis-Geranylgeranyl diphosphate  (cytoplasm)
   Genes: HMPREF0890_RS00665

Genes: HMPREF0890_RS00410, HMPREF0890_RS03380, HMPREF0890_RS00665